Alternate Carbon source in an organism or community that the file does not name
Subsystem of ECOR71_model (tsuruubi/ECORMA), a genome-scale metabolic model of an organism or community that the file does not name. It holds 3 reactions and 5 genes.
The model file names no subsystems; reactions are grouped by the subsystem or pathway that their identifiers have in BiGG, VMH, KEGG or MetaCyc, so a group may be only a fragment of its pathway.

reaction | equation | compartment | EC | gene rule | PMID
D Galactosamine transport via PEPPyr  periplasm | D Galactosamine C6H13NO5 [periplasm] + Phosphoenolpyruvate [cytosol] -> D Galactosamine 6 phosphate C6H14NO8P [cytosol] + Pyruvate [cytosol] | several | - | ECOR71_cds_2852 and ECOR71_cds_2857 and ECOR71_cds_2858 | -
N Acetyl D Galactosamine 6 phosphate isomerase | D Galactosamine 6 phosphate C6H14NO8P + H2O -> Ammonium + D-Tagatose 6-phosphate | cytosol | 5.3.1.- | ECOR71_cds_2859 | -
Raffinose hydrolase | H2O + Raffinose -> D-Fructose + Melibiose | periplasm | 3.2.1.26 | ECOR71_cds_2145 | -

Genes: ECOR71_cds_2859, ECOR71_cds_2852, ECOR71_cds_2857, ECOR71_cds_2858, ECOR71_cds_2145